One subsystem of GCA_001025215.1 (dienerlab/2026_strain_course), a genome-scale metabolic model of an organism or community that the file does not name: 27 reactions and 4 genes.

1. (S)-Malate:oxygen oxidoreductase, EC 1.1.5.4
   O2 + L-Malate => H2O2 + Oxaloacetate  (cytosol)

2. acetyl-CoA:oxaloacetate C-acetyltransferase (thioester-hydrolysing), EC 2.3.3.3, 2.3.3.16, 2.3.3.1
   H2O + Acetyl-CoA + Oxaloacetate => H+ + CoA + Citrate  (cytosol)
   Genes: AP012330_1_484

3. citrate hydroxymutase, EC 4.2.1.3
   Citrate <=> Isocitrate  (cytosol)
   Genes: AP012330_1_1212

4. Isocitrate:NADP+ oxidoreductase (decarboxylating), EC 1.1.1.42
   NADP + Isocitrate => CO2 + NADPH + 2-Oxoglutarate  (cytosol)
   Genes: AP012330_1_877

5. Isocitrate:NADP+ oxidoreductase (decarboxylating), EC 1.1.1.42
   NADP + Isocitrate <=> H+ + NADPH + Oxalosuccinate  (cytosol)
   Genes: AP012330_1_877

6. oxalosuccinate carboxy-lyase (2-oxoglutarate-forming), EC 1.1.1.42
   H+ + Oxalosuccinate => CO2 + 2-Oxoglutarate  (cytosol)
   Genes: AP012330_1_877

7. Isocitrate:NADP+ oxidoreductase, EC 1.1.1.42
   NADP + D-threo-Isocitric acid <=> H+ + NADPH + Oxalosuccinate  (cytosol)
   Genes: AP012330_1_877

8. Isocitrate:NADP+ oxidoreductase, EC 1.1.1.42
   NADP + D-erythro-Isocitric acid <=> H+ + NADPH + Oxalosuccinate  (cytosol)
   Genes: AP012330_1_877

9. isocitrate hydro-lyase (cis-aconitate-forming), EC 4.2.1.3
   Isocitrate <=> H2O + cis-Aconitate  (cytosol)
   Genes: AP012330_1_1212

10. citrate hydro-lyase (cis-aconitate-forming), EC 4.2.1.3
   Citrate <=> H2O + cis-Aconitate  (cytosol)
   Genes: AP012330_1_1212

11. isocitrate hydro-lyase (cis-aconitate-forming), EC 4.2.1.3
   D-threo-Isocitric acid <=> H2O + cis-Aconitate  (cytosol)
   Genes: AP012330_1_1212

12. isocitrate hydro-lyase (cis-aconitate-forming), EC 4.2.1.3
   D-erythro-Isocitric acid <=> H2O + cis-Aconitate  (cytosol)
   Genes: AP012330_1_1212

13. citrate hydroxymutase, EC 4.2.1.3
   Citrate <=> D-threo-Isocitric acid  (cytosol)
   Genes: AP012330_1_1212

14. Isocitrate:NADP+ oxidoreductase (decarboxylating), EC 1.1.1.42
   NADP + D-threo-Isocitric acid => CO2 + NADPH + 2-Oxoglutarate  (cytosol)
   Genes: AP012330_1_877

15. citrate hydroxymutase, EC 4.2.1.3
   Citrate <=> D-erythro-Isocitric acid  (cytosol)
   Genes: AP012330_1_1212

16. Isocitrate:NADP+ oxidoreductase (decarboxylating), EC 1.1.1.42
   NADP + D-erythro-Isocitric acid => CO2 + NADPH + 2-Oxoglutarate  (cytosol)
   Genes: AP012330_1_877

17. (S)-malate hydro-lyase (fumarate-forming), EC 4.2.1.2
   L-Malate <=> H2O + Fumarate  (cytosol)

18. fumarate reductase, EC 1.3.5.1
   Fumarate + Menaquinol 8 => Succinate + Menaquinone 8  (cytosol)
   Genes: AP012330_1_652

19. fumarate reductase complex (i.e. FRD, involved in anaerobic respiration, repressed in aerobic respiration), EC 1.3.5.1
   Succinate + Ubiquinone-8 => Fumarate + Ubiquinol-8  (cytosol)
   Genes: AP012330_1_652

20. fumarate reductase, EC 1.3.5.1
   Fumarate + 2-Demethylmenaquinol 8 => Succinate + 2-Demethylmenaquinone 8  (cytosol)
   Genes: AP012330_1_652

21. Succinic dehydrogenase, EC 1.3.5.1
   Succinate + Ubiquinone-6 => Fumarate + Ubiquinol-6  (cytosol)
   Genes: AP012330_1_652

22. fumarate reductase, EC 1.3.5.1
   Fumarate + Menaquinol6 => Succinate + Menaquinone6  (cytosol)
   Genes: AP012330_1_652

23. succinate dehydrogenase (menaquinol 7:0 proton), EC 1.3.5.1
   Fumarate [cytosol] + mql7 [extracellular space] <=> Succinate [cytosol] + Menaquinone 7 [extracellular space]
   Genes: AP012330_1_652

24. MDH4, EC 1.1.5.4
   L-Malate + Menaquinone6 => Oxaloacetate + Menaquinol6  (cytosol)

25. succinate dehydrogenase (methylmenaquinol 7: 0proton), EC 1.3.5.1
   Fumarate [cytosol] + methymenaquinol 7 [extracellular space] => Succinate [cytosol] + methylmenaquinone 7 [extracellular space]
   Genes: AP012330_1_652

26. Malate dehydrogenase (menaquinone 8 as acceptor), EC 1.1.5.4
   L-Malate + Menaquinone 8 => Oxaloacetate + Menaquinol 8  (cytosol)

27. FAD-dependent malate dehydrogenase, EC 1.1.5.4
   L-Malate + Ubiquinone-8 => Oxaloacetate + Ubiquinol-8  (cytosol)

Genes: AP012330_1_877, AP012330_1_484, AP012330_1_1212, AP012330_1_652

Subsystem: TCA cycle VI (Helicobacter)